SRR9206510.asm1 (Gibbons-Lab/2021_microbiome_course_data): Tyrosine, Tryptophan, and Phenylalanine Metabolism
Organism: an organism or community that the file does not name
21 reactions and 28 genes.
The model file names no subsystems; reactions are grouped by the subsystem or pathway that their identifiers have in BiGG, VMH, KEGG or MetaCyc, so a group may be only a fragment of its pathway.

reaction | equation | compartment | EC | gene rule | PMID
3-deoxy-D-arabino-heptulosonate 7-phosphate synthetase | D-Erythrose 4-phosphate + H2O + Phosphoenolpyruvate -> 2-Dehydro-3-deoxy-D-arabino-heptonate 7-phosphate + Phosphate | cytosol | 2.5.1.54 | k141_42_57 | -
3-dehydroquinate synthase | 2-Dehydro-3-deoxy-D-arabino-heptonate 7-phosphate -> 3-Dehydroquinate + Phosphate | cytosol | 4.2.3.4 | k141_35_15 or k141_82_67 | -
3-dehydroquinate dehydratase, irreversible | 3-Dehydroquinate -> 3-Dehydroshikimate + H2O | cytosol | 4.2.1.10 | k141_154_3 or k141_163_140 or k141_82_67 | -
Shikimate dehydrogenase | 3-Dehydroshikimate + H+ + Nicotinamide adenine dinucleotide phosphate - reduced <-> Nicotinamide adenine dinucleotide phosphate + Shikimate | cytosol | 1.1.1.25, 1.1.1.282 | k141_82_67 or k141_99_9 | -
Shikimate kinase | ATP + Shikimate -> ADP + H+ + Shikimate 5-phosphate | cytosol | 2.7.1.71 | k141_35_15 or k141_82_67 or k141_94_35 | -
3-phosphoshikimate 1-carboxyvinyltransferase | Phosphoenolpyruvate + Shikimate 5-phosphate <-> 5-O-(1-Carboxyvinyl)-3-phosphoshikimate + Phosphate | cytosol | 2.5.1.19 | k141_82_67 | -
Chorismate synthase | 5-O-(1-Carboxyvinyl)-3-phosphoshikimate -> Chorismate + Phosphate | cytosol | 4.2.3.5 | k141_96_19 | -
Anthranilate synthase | Chorismate + L-Glutamine -> Anthranilate + L-Glutamate + H+ + Pyruvate | cytosol | 4.1.3.27 | k141_25_98 or k141_25_99 or (k141_25_97 and k141_25_99) or (k141_25_98 and k141_25_99) | -
Anthranilate phosphoribosyltransferase | Anthranilate + 5-Phospho-alpha-D-ribose 1-diphosphate -> Diphosphate + N-(5-Phospho-D-ribosyl)anthranilate | cytosol | 2.4.2.18 | k141_25_97 or k141_25_98 or k141_25_99 | -
Phosphoribosylanthranilate isomerase (irreversible) | N-(5-Phospho-D-ribosyl)anthranilate -> 1-(2-Carboxyphenylamino)-1-deoxy-D-ribulose 5-phosphate | cytosol | 5.3.1.24 | k141_25_95 or k141_25_96 or k141_87_26 | -
Indole-3-glycerol-phosphate synthase | 1-(2-Carboxyphenylamino)-1-deoxy-D-ribulose 5-phosphate + H+ -> C'-(3-Indolyl)-glycerol 3-phosphate + CO2 + H2O | cytosol | 4.1.1.48 | k141_25_95 or k141_25_96 or k141_25_98 | -
Tryptophan synthase (indoleglycerol phosphate) | C'-(3-Indolyl)-glycerol 3-phosphate + L-Serine -> Glyceraldehyde 3-phosphate + H2O + L-Tryptophan | cytosol | 4.2.1.20 | k141_25_100 or k141_25_94 or (k141_25_100 and k141_25_94) or (k141_25_94 and k141_9_16) or (k141_25_100 and k141_25_94 and k141_9_16) | -
Tryptophanase (L-tryptophan) | H2O + L-Tryptophan <-> Indole + Ammonium + Pyruvate | cytosol | 4.1.99.1 | k141_3_34 | -
Tryptophan synthase (indole) | Indole + L-Serine -> H2O + L-Tryptophan | cytosol | 4.2.1.122, 4.2.1.20 | k141_25_100 or k141_9_16 or (k141_25_100 and k141_25_94) | -
Tryptophan synthase (indoleglycerol phosphate) | C'-(3-Indolyl)-glycerol 3-phosphate -> Glyceraldehyde 3-phosphate + Indole | cytosol | 4.1.2.8, 4.2.1.20 | k141_25_100 or k141_25_94 or (k141_25_100 and k141_25_94) | -
Phenylalanine transaminase | 2-Oxoglutarate + L-Phenylalanine <-> L-Glutamate + Phenylpyruvate | cytosol | 2.6.1.1, 2.6.1.5, 2.6.1.57, 2.6.1.9 | k141_164_117 or k141_180_31 or k141_180_59 or k141_182_80 or k141_26_4 or k141_3_47 or k141_42_58 or (k141_182_80 and k141_25_115) | -
Tyrosine transaminase | 2-Oxoglutarate + L-Tyrosine <-> 3-(4-Hydroxyphenyl)pyruvate + L-Glutamate | cytosol | 2.6.1.1, 2.6.1.5, 2.6.1.57, 2.6.1.9 | k141_164_117 or k141_180_31 or k141_182_80 or k141_26_4 or k141_3_47 or k141_42_58 or (k141_182_80 and k141_25_115) | -
Tyrosine transaminase  irreversible | 3-(4-Hydroxyphenyl)pyruvate + L-Glutamate -> 2-Oxoglutarate + L-Tyrosine | cytosol | 2.6.1.1, 2.6.1.5, 2.6.1.57, 2.6.1.9 | k141_180_31 or k141_180_59 or k141_26_4 | -
Chorismate mutase | Chorismate -> Prephenate | cytosol | 5.4.99.5 | k141_42_56 or k141_42_57 or k141_42_59 | -
Prephenate dehydrogenase | Nicotinamide adenine dinucleotide + Prephenate -> 3-(4-Hydroxyphenyl)pyruvate + CO2 + Nicotinamide adenine dinucleotide - reduced | cytosol | 1.3.1.12 | k141_42_56 | -
Prephenate dehydratase | H+ + Prephenate -> CO2 + H2O + Phenylpyruvate | cytosol | 4.2.1.51, 4.2.1.91 | k141_42_59 | -

Genes: k141_25_97, k141_25_98, k141_25_99, k141_42_56, k141_42_57, k141_42_59, k141_96_19, k141_35_15, k141_82_67, k141_154_3, k141_163_140, k141_25_95, k141_25_96, k141_164_117, k141_180_31, k141_180_59, k141_182_80, k141_26_4, k141_3_47, k141_42_58, k141_25_115, k141_87_26, k141_99_9, k141_94_35, k141_3_34, k141_25_100, k141_25_94, k141_9_16